Organism: Saccharomyces cerevisiae S288C
Source: YMDB

## Reactions of these enzymes among the pathway's metabolites
1. DG(12:0/24:0/0:0) + Cytidine triphosphate => PA(12:0/12:0) + Hydrogen Ion + CDP; enzyme: CTP-dependent diacylglycerol kinase 1 (DGK1)
2. PA(12:0/12:0) + Water => DG(12:0/24:0/0:0) + Phosphate; enzyme: Phosphatidic acid phosphohydrolase 1 (PAH1)
3. DG(12:0/24:0/0:0) + water => hydron + Palmitic acid + MG(12:0/0:0/0:0); enzyme: Lipase 3 (TGL3)
4. MG(12:0/0:0/0:0) + water => Palmitic acid + hydron + Glycerol; enzyme: Monoglyceride lipase (YJU3)

## Proteins
Diacylglycerol O-acyltransferase 1 (DGA1, YOR245C, Q08650); Probable 1-acyl-sn-glycerol-3-phosphate acyltransferase (SLC1, YDL052C, P33333); Glycerol-3-phosphate O-acyltransferase 1 (GPT1, YBL011W, P32784); Glycerol-3-phosphate O-acyltransferase 2 (GPT2, YKR067W, P36148); Lysophospholipid acyltransferase (ALE1, YOR175C, Q08548); CTP-dependent diacylglycerol kinase 1 (DGK1, YOR311C, Q12382); Sterol esterase TGL1 (TGL1, YKL140W, P34163); Lipase 2 (TGL2, YDR058C, P54857); Lipase 3 (TGL3, YMR313C, P40308); Lipase 5 (TGL5, YOR081C, Q12043); Lipase 4 (TGL4, YKR089C, P36165); Monoglyceride lipase (YJU3, YKL094W, P28321); Phosphatidic acid phosphohydrolase 1 (PAH1, YMR165C, P32567); Lysophosphatidic acid:oleoyl-CoA acyltransferase 1 (LOA1, YPR139C, Q06508)

## Metabolites
Coenzyme A; CDP; Palmitic acid; Glycerol 3-phosphate; Cytidine triphosphate; Glycerol; cerotic acid; hydron; water; phosphate; PA(16:0/16:1(9Z)); DG(12:0/24:0/0:0); LPA(12:0/0:0); MG(12:0/0:0/0:0); PA(12:0/12:0); TG(12:0/12:0/24:0)

Pathway: Triacylglycerol metabolism TG(12:0/12:0/24:0) (PW007751)